One subsystem of Pantoea.dispersa_16_model (LanCong07/maize), a genome-scale metabolic model of Pantoea dispersa: 3 reactions and 1 gene.
The model file names no subsystems; reactions are grouped by the subsystem or pathway that their identifiers have in BiGG, VMH, KEGG or MetaCyc, so a group may be only a fragment of its pathway.

reaction | equation | compartment | EC | gene rule | PMID
Glycine Cleavage System | Glycine + Nicotinamide adenine dinucleotide + 5,6,7,8-Tetrahydrofolate → CO2 + 5,10-Methylenetetrahydrofolate + Nicotinamide adenine dinucleotide - reduced + Ammonium | cytosol | 1.4.4.2, 1.8.1.4, 2.1.2.10 | bin1_fa_7 | -
Methylenetetrahydrofolate dehydrogenase (NADP) | 5,10-Methylenetetrahydrofolate + Nicotinamide adenine dinucleotide phosphate ⇌ 5,10-Methenyltetrahydrofolate + Nicotinamide adenine dinucleotide phosphate - reduced | cytosol | 1.5.1.5 | - | -
Methenyltetrahydrofolate cyclohydrolase | H2O + 5,10-Methenyltetrahydrofolate ⇌ 10-Formyltetrahydrofolate + H+ | cytosol | 1.5.1.15, 3.5.4.9 | - | -

Subsystem: Folate Metabolism